One subsystem of 35790.36 (emmamglass/PATHGENN), a genome-scale metabolic model of Rickettsia japonica: 5 reactions and 8 genes.
The model file names no subsystems; reactions are grouped by the subsystem or pathway that their identifiers have in BiGG, VMH, KEGG or MetaCyc, so a group may be only a fragment of its pathway.
Identifiers like rcc:RCA_02685 are KEGG genes, often of other species, which seem to stand in for this genome's matching genes.

1. D-Mannose 6-phosphate 1,6-phosphomutase, EC 5.4.2.8
   D-Mannose1-phosphate <-> D-mannose-6-phosphate  (cytosol)
   Genes: rcc:RCA_02685 or rcm:A1E_02950 or rja:RJP_0501

2. Mannose-1-Phosphate Guanylyltransferase, EC 2.7.7.13
   GTP + D-Mannose1-phosphate -> GDP-mannose + PPi  (cytosol)
   Genes: ras:RAS_11730 or rhe:Rh054_05740 or rfe:RF_0241 or rak:A1C_05295

3. D-Allose-6-Phosphate Aldose-Ketose-Isomerase, EC 5.3.1.-
   D-Allose 6-phosphate <-> Allulose 6-phosphate  (cytosol)
   Genes: rhe:Rh054_02305

4. alpha-D-Glucose aldose-ketose-isomerase, EC 5.3.1.5
   ALPHA-D-GLUCOSE <-> D-Fructose  (cytosol)

5. D-Fructose 1-phosphate D-glyceraldehyde-3-phosphate-lyase, EC 4.1.2.13
   D-fructose-1-phosphate <-> Glycerone-phosphate + D-Glyceraldehyde  (cytosol)

Genes: rcc:RCA_02685, rcm:A1E_02950, rja:RJP_0501, ras:RAS_11730, rhe:Rh054_05740, rfe:RF_0241, rak:A1C_05295, rhe:Rh054_02305

Subsystem: Fructose and mannose metabolism